E. coli iJR904 (bioasp/meneco-pp): Anaplerotic Reactions
Organism: an organism or community that the file does not name
5 reactions.
The model file names no subsystems; reactions are grouped by the subsystem or pathway that their identifiers have in BiGG, VMH, KEGG or MetaCyc, so a group may be only a fragment of its pathway.

- Isocitrate => Succinate + Glyoxylate in the cytosol. Isocitrate lyase (EC 4.1.3.1), no gene assigned.
- mal-L + NAD+ => Pyruvate + CO2 + NADH in the cytosol. Malic enzyme (NAD) (EC 1.1.1.38, 1.1.1.39), no gene assigned.
- mal-L + NADP+ => Pyruvate + CO2 + NADPH in the cytosol. Malic enzyme (NADP) (EC 1.1.1.40), no gene assigned.
- H2O + Inorganic triphosphate => H+ + Diphosphate + Phosphate in the cytosol. Inorganic triphosphatase (EC 3.6.1.25), no gene assigned.
- CO2 + H2O + Phosphoenolpyruvate => H+ + Phosphate + Oxaloacetate in the cytosol. Phosphoenolpyruvate carboxylase (EC 4.1.1.31), no gene assigned.